Pentose phosphate pathway in Escherichia coli IAI39
Subsystem of KBase model GCF_000026345.1, a genome-scale metabolic model of Escherichia coli IAI39. It holds 17 reactions and 22 genes.
The model file names no subsystems; reactions are grouped by the subsystem or pathway that their identifiers have in BiGG, VMH, KEGG or MetaCyc, so a group may be only a fragment of its pathway.

1. ATP:D-ribose 5-phosphotransferase, EC 2.7.1.15
   ATP + D-Ribose <=> ADP + H+ + ribose-5-phosphate  (cytosol)
   Genes: ECIAI39_4374 and ECIAI39_4357
   KEGG R01051

2. D-ribose-5-phosphate aldose-ketose-isomerase, EC 5.3.1.6
   ribose-5-phosphate <=> D-Ribulose5-phosphate  (cytosol)
   Genes: ECIAI39_3329 or ECIAI39_4514
   KEGG R01056

3. D-Ribulose-5-phosphate 3-epimerase, EC 5.1.3.1
   D-Ribulose5-phosphate <=> D-Xylulose5-phosphate  (cytosol)
   Genes: ECIAI39_3864
   KEGG R01529

4. Sedoheptulose-7-phosphate:D-glyceraldehyde-3-phosphate glycolaldehyde transferase, EC 2.2.1.1
   Glyceraldehyde3-phosphate + Sedoheptulose7-phosphate <=> ribose-5-phosphate + D-Xylulose5-phosphate  (cytosol)
   Genes: ECIAI39_2602 and ECIAI39_3354
   KEGG R01641

5. ATP:D-ribose-5-phosphate diphosphotransferase, EC 2.7.6.1
   ATP + ribose-5-phosphate <=> AMP + H+ + PRPP  (cytosol)
   Genes: ECIAI39_1543
   KEGG R01049

6. D-Ribose 1,5-phosphomutase, EC 5.4.2.2, 5.4.2.7
   Ribose 1-phosphate <=> ribose-5-phosphate  (cytosol)
   Genes: ECIAI39_4915
   KEGG R01057

7. ATP:2-dehydro-3-deoxy-D-gluconate 6-phosphotransferase, EC 2.7.1.178, 2.7.1.45
   ATP + 2-keto-3-deoxygluconate <=> ADP + H+ + 2-Keto-3-deoxy-6-phosphogluconate  (cytosol)
   Genes: ECIAI39_4029
   KEGG R01541

8. 2-dehydro-3-deoxy-D-gluconate-6-phosphate D-glyceraldehyde-3-phosphate-lyase, EC 4.1.2.-, 4.1.2.14
   2-Keto-3-deoxy-6-phosphogluconate <=> Pyruvate + Glyceraldehyde3-phosphate  (cytosol)
   Genes: ECIAI39_1200
   KEGG R05605

9. sedoheptulose-7-phosphate:D-glyceraldehyde-3-phosphate glyceronetransferase, EC 2.2.1.2
   Glyceraldehyde3-phosphate + Sedoheptulose7-phosphate <=> D-fructose-6-phosphate + D-Erythrose4-phosphate  (cytosol)
   Genes: ECIAI39_3042 and ECIAI39_2601 and ECIAI39_0008 and ECIAI39_0802
   KEGG R08575

10. 2-deoxy-D-ribose-5-phosphate acetaldehyde-lyase (D-glyceraldehyde-3-phosphate-forming), EC 4.1.2.4
   deoxyribose-5-phosphate <=> Acetaldehyde + Glyceraldehyde3-phosphate  (cytosol)
   Genes: ECIAI39_4913
   KEGG R01066

11. 2-Deoxy-D-ribose 1-phosphate 1,5-phosphomutase, EC 5.4.2.7
   deoxyribose-1-phosphate <=> deoxyribose-5-phosphate  (cytosol)
   Genes: ECIAI39_4915
   KEGG R02749

12. Deoxyribokinase, EC 2.7.1.15
   ADP + H+ + deoxyribose-5-phosphate <=> ATP + Thyminose  (cytosol)
   Genes: ECIAI39_4374 and ECIAI39_4357
   KEGG R02750

13. ATP:D-Gluconate 6-phosphotransferase, EC 2.7.1.12
   ATP + GLCN <=> ADP + H+ + 6-Phospho-D-gluconate  (cytosol)
   Genes: ECIAI39_4741 and ECIAI39_3919
   KEGG R01737

14. 6-Phospho-D-gluconate hydro-lyase(2-dehydro-3-deoxy-6-phospho-D-gluconate-forming), EC 4.2.1.12
   6-Phospho-D-gluconate => H2O + 2-Keto-3-deoxy-6-phosphogluconate  (cytosol)
   Genes: ECIAI39_1199
   KEGG R02036

15. 6-Phospho-D-gluconate:NADP+ 2-oxidoreductase (decarboxylating), EC 1.1.1.351, 1.1.1.44
   NADP + 6-Phospho-D-gluconate => NADPH + CO2 + D-Ribulose5-phosphate  (cytosol)
   Genes: ECIAI39_0989
   KEGG R01528

16. beta-D-Glucose-6-phosphate:NADP+ 1-oxoreductase, EC 1.1.1.49
   NADP + beta-D-Glucose 6-phosphate <=> NADPH + H+ + 6-phospho-D-glucono-1-5-lactone  (cytosol)
   Genes: ECIAI39_1198
   KEGG R02736

17. 6-Phospho-D-glucono-1,5-lactone lactonohydrolase, EC 3.1.1.31
   H2O + 6-phospho-D-glucono-1-5-lactone => H+ + 6-Phospho-D-gluconate  (cytosol)
   Genes: ECIAI39_0735
   KEGG R02035

Genes: ECIAI39_1200, ECIAI39_3329, ECIAI39_4514, ECIAI39_4374, ECIAI39_4357, ECIAI39_1199, ECIAI39_4029, ECIAI39_3864, ECIAI39_0735, ECIAI39_3042, ECIAI39_2601, ECIAI39_0008, ECIAI39_0802, ECIAI39_4915, ECIAI39_4913, ECIAI39_1543, ECIAI39_0989, ECIAI39_2602, ECIAI39_3354, ECIAI39_4741, ECIAI39_3919, ECIAI39_1198